A KEGG organism pathway
Organism: Francisella tularensis subsp. holarctica FSC200 (Prokaryotes > Bacteria > other Gammaproteobacteria > Francisella)
Genes are placed on KEGG's reference pathway by orthology. The organism may not use every step.

Interactions and regulation (reference wiring, genes placed by orthology):
* Key: -> activation, -| inhibition, => induced expression, =| repressed expression, --- binding, -+- dissociation, ..> indirect effect, -/- lost interaction, ... state change.
* L-Noradrenaline/L-Adrenaline -> qseC
* qseC -> FTS_0553 [qseB] (phosphorylation)
* L-Noradrenaline/L-Adrenaline is linked to qseC (relation type not given)

Genes:
* qseC (FTS_1721): two-component regulator, sensor histidine kinase [K07645; EC 2.7.13.3]
* FTS_0553: two-component response regulator [K07666]
* kdpA (FTS_1832): potassium-transporting ATPase subunit A [K01546]
* kdpC (FTS_1830): potassium-transporting ATPase C chain [K01548]
* dnaA (FTS_0000): chromosomal replication initiation protein [K02313]
* vanY (FTS_0982): D-alanyl-D-alanine carboxypeptidase [K07260; EC 3.4.17.14]
* maeA (FTS_0428): malate dehydrogenase [K00027; EC 1.1.1.38]
* glnA (FTS_1848): glutamine synthetase [K01915; EC 6.3.1.2]
* dctA (FTS_1465): C4-dicarboxylate transport protein [K11103]
* pilA (FTS_0381): Type IV pili, pilus assembly protein [K02650]
* glsA (FTS_1849): glutaminase [K01425; EC 3.5.1.2]
* cydA (FTS_0185): cytochrome bd-I terminal oxidase subunit I [K00425; EC 7.1.1.7]
* cydB (FTS_0184): cytochrome bd-I terminal oxidase subunit II [K00426; EC 7.1.1.7]
* appB (FTS_1724): cytochrome bd-II terminal oxidase subunit II [K00426; EC 7.1.1.7]
* tolC (FTS_1817): outer membrane protein tolC precursor [K12340]
* wzb (FTS_0894): low molecular weight (LMW) phosphotyrosine protein phosphatase [K25307; EC 3.1.3.48]

Name of this pathway: Two-component system - Francisella tularensis subsp. holarctica FSC200
KEGG pathway fti02020
Class: Environmental Information Processing > Signal transduction

Two-component signal transduction systems enable bacteria to sense, respond, and adapt to changes in their environment or in their intracellular state. Each two-component system consists of a sensor protein-histidine kinase (HK) and a response regulator (RR). In the prototypical two-component pathway, the sensor HK phosphorylates its own conserved His residue in response to a signal(s) in the environment. Subsequently, the phosphoryl group of HK is transferred onto a specific Asp residue on the RR. The activated RR can then effect changes in cellular physiology, often by regulating gene expression. Two-component pathways thus often enable cells to sense and respond to stimuli by inducing changes in transcription.
